One subsystem of modelKMX_BGL (edkerk/pcSecYeastSpecies), a genome-scale metabolic model of an organism or community that the file does not name: 21465 reactions and 269 genes (part 68 of 97).
The model file names no subsystems; reactions are grouped by the subsystem or pathway that their identifiers have in BiGG, VMH, KEGG or MetaCyc, so a group may be only a fragment of its pathway.

14164. KLMA 90003 OG M1 M8 GNG G4 GOG G2 mature LDSV Arf1p Sec3p Sec5p Sec6p Sec8p Sec10p Sec15p Exo70p Exo84p Sec4p Chc1p Clc1p
   H2O [cytoplasm] + GTP [cytoplasm] + KLMA 90003 OG M1 M8 GNG G4 GOG G2 mature[Golgi] [Golgi] => H+ [cytoplasm] + phosphate [cytoplasm] + GDP [cytoplasm] + KLMA_90003_folding [cell envelope]

14165. r_0176_1_complex_formation
   KLMA_90003_folding [cell envelope] => r 0176 1 complex [cytoplasm]

14166. r_1623_complex_formation
   KLMA_90003_folding [cell envelope] => r 1623 complex [cytoplasm]

14167. KLMA_90009 Signal peptidase
   H2O [cytoplasm] + KLMA 90009 translocate 3 [cytoplasm] => KLMA_90009 [endoplasmic reticulum] + KLMA_90009_sp [endoplasmic reticulum]

14168. KLMA_90009_export sp to cytosol
   KLMA_90009_sp [endoplasmic reticulum] => KLMA 90009 sp [cytoplasm]

14169. KLMA_90009_Survaliancecplx formation of misfoled protein_Yos9p_Hrd1p_Hrd3p
   8 Ubiquitin for Transfer [cytoplasm] + KLMA_90009_misf_G5 [endoplasmic reticulum] => 8 Ubiquitin [cytoplasm] + KLMA 90009 misf G6 [cytoplasm]

14170. KLMA 90009 mature transportFromGolgiToOthercompartment
   KLMA 90009 mature[Golgi] [Golgi] => KLMA_90009_folding [mitochondrial membrane]

14171. r_0175_10_complex_formation
   KLMA_90009_folding [mitochondrial membrane] => r 0175 10 complex [cytoplasm]

14172. r_0177_3_complex_formation
   KLMA_90009_folding [mitochondrial membrane] => r 0177 3 complex [cytoplasm]

14173. KLMA_90010 Signal peptidase
   H2O [cytoplasm] + KLMA 90010 translocate 3 [cytoplasm] => KLMA_90010 [endoplasmic reticulum] + KLMA_90010_sp [endoplasmic reticulum]

14174. KLMA_90010_OG_EROG_Pmt2p_Pmt5p_Pmt1p_Pmt6p_Pmt4p_Pmt3p_complex ER O-glycosylation
   dolichyl D-mannosyl phosphate [endoplasmic reticulum] + KLMA_90010 [endoplasmic reticulum] => dolichyl phosphate[endoplasmic reticulum] + KLMA_90010_OG_M1 [endoplasmic reticulum]

14175. KLMA_90010_OG_M1_ERNG_NG_OSTC_complex ER N-glycosylation
   Glucose(3)Mannose(9)GlucoseNAc(2)-PP-dolichol [endoplasmic reticulum] + KLMA_90010_OG_M1 [endoplasmic reticulum] => dolichyl phosphate[endoplasmic reticulum] + KLMA_90010_OG_M1_G3M9 [endoplasmic reticulum]

14176. KLMA_90010_export sp to cytosol
   KLMA_90010_sp [endoplasmic reticulum] => KLMA 90010 sp [cytoplasm]

14177. KLMA_90010_OG_M1_M9_Survaliancecplx formation of misfoled protein_Yos9p_Hrd1p_Hrd3p
   8 Ubiquitin for Transfer [cytoplasm] + KLMA_90010_OG_M1_M9_misf_G5 [endoplasmic reticulum] => 8 Ubiquitin [cytoplasm] + KLMA 90010 OG M1 M9 misf G6 [cytoplasm]

14178. KLMA 90010 OG M1 M9 ERAD sec Dsk2p Rad23p Png1p Uba1p complex
   KLMA 90010 OG M1 M9 misf G6 [cytoplasm] => 2 N-acetyl-alpha-D-glucosamine 1-phosphate [cytoplasm] + 8 D-mannose [endoplasmic reticulum] + KLMA 90010 misfolding [cytoplasm]

14179. KLMA 90010 OG M1 M8 GNG G4 GOG G2 mature LDSV Arf1p Sec3p Sec5p Sec6p Sec8p Sec10p Sec15p Exo70p Exo84p Sec4p Chc1p Clc1p
   H2O [cytoplasm] + GTP [cytoplasm] + KLMA 90010 OG M1 M8 GNG G4 GOG G2 mature[Golgi] [Golgi] => H+ [cytoplasm] + phosphate [cytoplasm] + GDP [cytoplasm] + KLMA_90010_folding [cell envelope]

14180. r_0177_1_complex_formation
   KLMA_90010_folding [cell envelope] => r 0177 1 complex [cytoplasm]

14181. KLMA_90011 Signal peptidase
   H2O [cytoplasm] + KLMA 90011 translocate 3 [cytoplasm] => KLMA_90011 [endoplasmic reticulum] + KLMA_90011_sp [endoplasmic reticulum]

14182. KLMA_90011_OG_EROG_Pmt2p_Pmt5p_Pmt1p_Pmt6p_Pmt4p_Pmt3p_complex ER O-glycosylation
   dolichyl D-mannosyl phosphate [endoplasmic reticulum] + KLMA_90011 [endoplasmic reticulum] => dolichyl phosphate[endoplasmic reticulum] + KLMA_90011_OG_M1 [endoplasmic reticulum]

14183. KLMA_90011_OG_M1_ERNG_NG_OSTC_complex ER N-glycosylation
   Glucose(3)Mannose(9)GlucoseNAc(2)-PP-dolichol [endoplasmic reticulum] + KLMA_90011_OG_M1 [endoplasmic reticulum] => dolichyl phosphate[endoplasmic reticulum] + KLMA_90011_OG_M1_G3M9 [endoplasmic reticulum]

14184. KLMA_90011_export sp to cytosol
   KLMA_90011_sp [endoplasmic reticulum] => KLMA 90011 sp [cytoplasm]

14185. KLMA_90011_OG_M1_M9_Survaliancecplx formation of misfoled protein_Yos9p_Hrd1p_Hrd3p
   8 Ubiquitin for Transfer [cytoplasm] + KLMA_90011_OG_M1_M9_misf_G5 [endoplasmic reticulum] => 8 Ubiquitin [cytoplasm] + KLMA 90011 OG M1 M9 misf G6 [cytoplasm]

14186. KLMA 90011 OG M1 M9 ERAD sec Dsk2p Rad23p Png1p Uba1p complex
   KLMA 90011 OG M1 M9 misf G6 [cytoplasm] => 2 N-acetyl-alpha-D-glucosamine 1-phosphate [cytoplasm] + 8 D-mannose [endoplasmic reticulum] + KLMA 90011 misfolding [cytoplasm]

14187. KLMA 90011 OG M1 M8 GNG G4 GOG G2 mature LDSV Arf1p Sec3p Sec5p Sec6p Sec8p Sec10p Sec15p Exo70p Exo84p Sec4p Chc1p Clc1p
   H2O [cytoplasm] + GTP [cytoplasm] + KLMA 90011 OG M1 M8 GNG G4 GOG G2 mature[Golgi] [Golgi] => H+ [cytoplasm] + phosphate [cytoplasm] + GDP [cytoplasm] + KLMA_90011_folding [cell envelope]

14188. r_0175_3_complex_formation
   KLMA_90011_folding [cell envelope] => r 0175 3 complex [cytoplasm]

14189. KLMA_90012 Signal peptidase
   H2O [cytoplasm] + KLMA 90012 translocate 3 [cytoplasm] => KLMA_90012 [endoplasmic reticulum] + KLMA_90012_sp [endoplasmic reticulum]

14190. KLMA_90012_OG_EROG_Pmt2p_Pmt5p_Pmt1p_Pmt6p_Pmt4p_Pmt3p_complex ER O-glycosylation
   dolichyl D-mannosyl phosphate [endoplasmic reticulum] + KLMA_90012 [endoplasmic reticulum] => dolichyl phosphate[endoplasmic reticulum] + KLMA_90012_OG_M1 [endoplasmic reticulum]

14191. KLMA_90012_export sp to cytosol
   KLMA_90012_sp [endoplasmic reticulum] => KLMA 90012 sp [cytoplasm]

14192. KLMA_90012_OG_M1_Survaliancecplx formation of misfoled protein_Yos9p_Hrd1p_Hrd3p
   8 Ubiquitin for Transfer [cytoplasm] + KLMA_90012_OG_M1_misf_G5 [endoplasmic reticulum] => 8 Ubiquitin [cytoplasm] + KLMA 90012 OG M1 misf G6 [cytoplasm]

14193. KLMA 90012 OG M1 ERAD sec Dsk2p Rad23p Png1p Uba1p complex
   KLMA 90012 OG M1 misf G6 [cytoplasm] => D-mannose [endoplasmic reticulum] + KLMA 90012 misfolding [cytoplasm]

14194. KLMA 90012 OG M1 GOG G2 mature LDSV Arf1p Sec3p Sec5p Sec6p Sec8p Sec10p Sec15p Exo70p Exo84p Sec4p Chc1p Clc1p
   H2O [cytoplasm] + GTP [cytoplasm] + KLMA 90012 OG M1 GOG G2 mature[Golgi] [Golgi] => H+ [cytoplasm] + phosphate [cytoplasm] + GDP [cytoplasm] + KLMA_90012_folding [cell envelope]

14195. r_0177_4_complex_formation
   KLMA_90012_folding [cell envelope] => r 0177 4 complex [cytoplasm]

14196. sec_SRPC_complex_formation
   KLMA 20391 folding [cytoplasm] + KLMA 30095 folding [cytoplasm] + KLMA 20714 folding [cytoplasm] + KLMA 10588 folding [cytoplasm] + KLMA 50340 folding [cytoplasm] + KLMA 40545 folding [cytoplasm] => sec_SRPC_complex [endoplasmic reticulum membrane]

14197. sec_Ssa1_Ydj1_Snl1_complex_formation
   KLMA 20459 folding [cytoplasm] + KLMA 50469 folding [mitochondrion] + KLMA 80173 folding [cytoplasm] => sec_Ssa1_Ydj1_Snl1_complex [endoplasmic reticulum membrane]

14198. sec_Ted1p_complex_formation
   KLMA_20518_folding [endoplasmic reticulum] => sec_Ted1p_complex [endoplasmic reticulum membrane]

14199. sec_Mns1p_complex_formation
   KLMA_40509_folding [endoplasmic reticulum] => sec_Mns1p_complex [endoplasmic reticulum membrane]

14200. sec_Cue1p_Ubc6p_Ubc7p_Doa10p_complex_formation
   KLMA_20068_folding [endoplasmic reticulum] + KLMA_80362_folding [endoplasmic reticulum] + KLMA 40380 folding [cytoplasm] => sec_Cue1p_Ubc6p_Ubc7p_Doa10p_complex [endoplasmic reticulum membrane]

14201. sec_Dsk2p_Rad23p_Png1p_Uba1p_complex_formation
   KLMA 10585 folding [cytoplasm] + KLMA 10706 folding [nucleus] + KLMA 10796 folding [cytoplasm] + KLMA 30033 folding [cytoplasm] => sec Dsk2p Rad23p Png1p Uba1p complex [cytoplasm]

14202. sec_Dsk2p_Rad23p_Uba1p_complex_formation
   KLMA 10585 folding [cytoplasm] + KLMA 10706 folding [nucleus] + KLMA 30033 folding [cytoplasm] => sec Dsk2p Rad23p Uba1p complex [cytoplasm]

14203. sec_MPOLI_complex_formation
   KLMA_80049_folding [endoplasmic reticulum] + KLMA 70378 folding[Golgi] [Golgi] => sec_MPOLI_complex[Golgi membrane] [Golgi membrane]

14204. sec_MPoLII_complex_formation
   KLMA_10707_folding [endoplasmic reticulum] + KLMA 30031 folding[Golgi] [Golgi] + KLMA 70378 folding[Golgi] [Golgi] + KLMA_30512_folding [endoplasmic reticulum] + KLMA 10371 folding[Golgi] [Golgi] => sec_MPoLII_complex[Golgi membrane] [Golgi membrane]

14205. sec_Kre2p_ktr1p_ktr3p_complex_formation
   KLMA 80225 folding[Golgi] [Golgi] + KLMA 30349 folding[Golgi] [Golgi] + KLMA 10739 folding[Golgi] [Golgi] => sec_Kre2p_ktr1p_ktr3p_complex[Golgi membrane] [Golgi membrane]

14206. sec_Mnn1p_Mnn2p_Mnn5p_complex_formation
   KLMA_80064_folding [endoplasmic reticulum] + KLMA 60272 folding[Golgi] [Golgi] + KLMA 70241 folding[Golgi] [Golgi] => sec_Mnn1p_Mnn2p_Mnn5p_complex[Golgi membrane] [Golgi membrane]

14207. sec_Mnn1p_complex_formation
   KLMA_80063_folding [endoplasmic reticulum] => sec_Mnn1p_complex[Golgi membrane] [Golgi membrane]

14208. KLMA_10049 Signal peptidase
   H2O [cytoplasm] + KLMA 10049 translocate 3 [cytoplasm] => KLMA_10049 [endoplasmic reticulum] + KLMA_10049_sp [endoplasmic reticulum]

14209. KLMA_10049_export sp to cytosol
   KLMA_10049_sp [endoplasmic reticulum] => KLMA 10049 sp [cytoplasm]

14210. KLMA_10049_DSB_M9_Survaliancecplx formation of misfoled protein_Yos9p_Hrd1p_Hrd3p
   8 Ubiquitin for Transfer [cytoplasm] + KLMA_10049_DSB_M9_misf_G5 [endoplasmic reticulum] => 8 Ubiquitin [cytoplasm] + KLMA 10049 DSB M9 misf G6 [cytoplasm]

14211. KLMA 10049 DSB M9 ERAD sec Dsk2p Rad23p Png1p Uba1p complex
   KLMA 10049 DSB M9 misf G6 [cytoplasm] => 2 N-acetyl-alpha-D-glucosamine 1-phosphate [cytoplasm] + 7 D-mannose [endoplasmic reticulum] + KLMA 10049 misfolding [cytoplasm]

14212. KLMA 10049 DSB M8 GNG G4 mature GLER COPI formation Arf1p Gea1p Gea2p Rer1p Erd2p Cop1p Sec26p Sec27p Sec21p Ret2p Sec28p Ret3p
   2 H2O [cytoplasm] + 2 GTP [cytoplasm] + KLMA 10049 DSB M8 GNG G4 mature[Golgi] [Golgi] => 2 H+ [cytoplasm] + 2 phosphate [cytoplasm] + 2 GDP [cytoplasm] + KLMA 10049 DSB M8 GNG G4 mature COPI G1 [cytoplasm]

14213. KLMA 10049 DSB M8 GNG G4 mature GLER COPI uncoating and fission Rer1p Ret2p Cop1p Sec27p Sec21p Bet1p
   KLMA 10049 DSB M8 GNG G4 mature COPI G1 [cytoplasm] => KLMA_10049_mature [endoplasmic reticulum]

14214. KLMA_10094 Signal peptidase
   H2O [cytoplasm] + KLMA 10094 translocate 3 [cytoplasm] => KLMA_10094 [endoplasmic reticulum] + KLMA_10094_sp [endoplasmic reticulum]

14215. KLMA_10094_export sp to cytosol
   KLMA_10094_sp [endoplasmic reticulum] => KLMA 10094 sp [cytoplasm]

14216. KLMA_10094_ERADM_sec_Sbh1p_Sss1p_Ssh1p_Cdc48p_Ubx2p_Ufd1p_Npl4p_complex
   8 Ubiquitin for Transfer [cytoplasm] + KLMA_10094_misf_G5 [endoplasmic reticulum] => 8 Ubiquitin [cytoplasm] + KLMA 10094 misf G6 [cytoplasm]

14217. KLMA 10094 mature GLER COPI formation Arf1p Gea1p Gea2p Rer1p Erd2p Cop1p Sec26p Sec27p Sec21p Ret2p Sec28p Ret3p
   2 H2O [cytoplasm] + 2 GTP [cytoplasm] + KLMA 10094 mature[Golgi] [Golgi] => 2 H+ [cytoplasm] + 2 phosphate [cytoplasm] + 2 GDP [cytoplasm] + KLMA 10094 mature COPI G1 [cytoplasm]

14218. KLMA 10094 mature GLER COPI uncoating and fission Rer1p Ret2p Cop1p Sec27p Sec21p Bet1p
   KLMA 10094 mature COPI G1 [cytoplasm] => KLMA_10094_mature [endoplasmic reticulum]

14219. KLMA_10094_mature_GLER3_final demand
   KLMA_10094_mature [endoplasmic reticulum] => KLMA_10094_folding [endoplasmic reticulum membrane]

14220. KLMA_10371 Signal peptidase
   H2O [cytoplasm] + KLMA 10371 translocate 3 [cytoplasm] => KLMA_10371 [endoplasmic reticulum] + KLMA_10371_sp [endoplasmic reticulum]

14221. KLMA_10371_export sp to cytosol
   KLMA_10371_sp [endoplasmic reticulum] => KLMA 10371 sp [cytoplasm]

14222. KLMA_10371_Survaliancecplx formation of misfoled protein_Yos9p_Hrd1p_Hrd3p
   8 Ubiquitin for Transfer [cytoplasm] + KLMA_10371_misf_G5 [endoplasmic reticulum] => 8 Ubiquitin [cytoplasm] + KLMA 10371 misf G6 [cytoplasm]

14223. KLMA_10441 Signal peptidase
   H2O [cytoplasm] + KLMA 10441 translocate 3 [cytoplasm] => KLMA_10441 [endoplasmic reticulum] + KLMA_10441_sp [endoplasmic reticulum]

14224. KLMA_10441_export sp to cytosol
   KLMA_10441_sp [endoplasmic reticulum] => KLMA 10441 sp [cytoplasm]

14225. KLMA_10441_Survaliancecplx formation of misfoled protein_Yos9p_Hrd1p_Hrd3p
   8 Ubiquitin for Transfer [cytoplasm] + KLMA_10441_misf_G5 [endoplasmic reticulum] => 8 Ubiquitin [cytoplasm] + KLMA 10441 misf G6 [cytoplasm]

14226. KLMA 10441 mature LDSV Arf1p Sec3p Sec5p Sec6p Sec8p Sec10p Sec15p Exo70p Exo84p Sec4p Chc1p Clc1p
   H2O [cytoplasm] + GTP [cytoplasm] + KLMA 10441 mature[Golgi] [Golgi] => H+ [cytoplasm] + phosphate [cytoplasm] + GDP [cytoplasm] + KLMA_10441_folding [cell envelope]

14227. sec_Rer1p_Ret2p_Cop1p_Sec27p_Sec21p_Bet1p_complex_formation
   KLMA_50394_folding [cell envelope] + KLMA_10441_folding [cell envelope] + KLMA 60523 folding [cytoplasm] + KLMA 40560 folding [cytoplasm] + KLMA 70400 folding [cytoplasm] + KLMA 60410 folding [cytoplasm] => sec_Rer1p_Ret2p_Cop1p_Sec27p_Sec21p_Bet1p_complex[Golgi membrane] [Golgi membrane]

14228. KLMA_10448 Signal peptidase
   H2O [cytoplasm] + KLMA 10448 translocate 3 [cytoplasm] => KLMA_10448 [endoplasmic reticulum] + KLMA_10448_sp [endoplasmic reticulum]

14229. KLMA_10448_export sp to cytosol
   KLMA_10448_sp [endoplasmic reticulum] => KLMA 10448 sp [cytoplasm]

14230. KLMA_10448_Survaliancecplx formation of misfoled protein_Yos9p_Hrd1p_Hrd3p
   8 Ubiquitin for Transfer [cytoplasm] + KLMA_10448_misf_G5 [endoplasmic reticulum] => 8 Ubiquitin [cytoplasm] + KLMA 10448 misf G6 [cytoplasm]

14231. KLMA 10448 mature LDSV Arf1p Sec3p Sec5p Sec6p Sec8p Sec10p Sec15p Exo70p Exo84p Sec4p Chc1p Clc1p
   H2O [cytoplasm] + GTP [cytoplasm] + KLMA 10448 mature[Golgi] [Golgi] => H+ [cytoplasm] + phosphate [cytoplasm] + GDP [cytoplasm] + KLMA_10448_folding [cell envelope]

14232. KLMA_10478 Signal peptidase
   H2O [cytoplasm] + KLMA 10478 translocate 3 [cytoplasm] => KLMA_10478 [endoplasmic reticulum] + KLMA_10478_sp [endoplasmic reticulum]

14233. KLMA_10478_ERNG_NG_OSTC_complex ER N-glycosylation
   2 Glucose(3)Mannose(9)GlucoseNAc(2)-PP-dolichol [endoplasmic reticulum] + KLMA_10478 [endoplasmic reticulum] => 2 dolichyl phosphate[endoplasmic reticulum] + KLMA_10478_G3M9 [endoplasmic reticulum]

14234. KLMA_10478_export sp to cytosol
   KLMA_10478_sp [endoplasmic reticulum] => KLMA 10478 sp [cytoplasm]

14235. KLMA 10478 M9 ERADM sec Sbh1p Sss1p Ssh1p Cdc48p Ubx2p Ufd1p Npl4p complex
   8 Ubiquitin for Transfer [cytoplasm] + KLMA_10478_M9_misf_G5 [endoplasmic reticulum] => 8 Ubiquitin [cytoplasm] + KLMA 10478 M9 misf G6 [cytoplasm]

14236. KLMA 10478 M9 ERAD sec Dsk2p Rad23p Png1p Uba1p complex
   KLMA 10478 M9 misf G6 [cytoplasm] => 4 N-acetyl-alpha-D-glucosamine 1-phosphate [cytoplasm] + 14 D-mannose [endoplasmic reticulum] + KLMA 10478 misfolding [cytoplasm]

14237. KLMA 10478 M8 GNG G4 mature GLER COPI formation Arf1p Gea1p Gea2p Rer1p Erd2p Cop1p Sec26p Sec27p Sec21p Ret2p Sec28p Ret3p
   2 H2O [cytoplasm] + 2 GTP [cytoplasm] + KLMA 10478 M8 GNG G4 mature[Golgi] [Golgi] => 2 H+ [cytoplasm] + 2 phosphate [cytoplasm] + 2 GDP [cytoplasm] + KLMA 10478 M8 GNG G4 mature COPI G1 [cytoplasm]

14238. KLMA 10478 M8 GNG G4 mature GLER COPI uncoating and fission Rer1p Ret2p Cop1p Sec27p Sec21p Bet1p
   KLMA 10478 M8 GNG G4 mature COPI G1 [cytoplasm] => KLMA_10478_mature [endoplasmic reticulum]

14239. KLMA_10548 Signal peptidase
   H2O [cytoplasm] + KLMA 10548 translocate 3 [cytoplasm] => KLMA_10548 [endoplasmic reticulum] + KLMA_10548_sp [endoplasmic reticulum]

14240. KLMA_10548_OG_EROG_Pmt2p_Pmt5p_Pmt1p_Pmt6p_Pmt4p_Pmt3p_complex ER O-glycosylation
   dolichyl D-mannosyl phosphate [endoplasmic reticulum] + KLMA_10548 [endoplasmic reticulum] => dolichyl phosphate[endoplasmic reticulum] + KLMA_10548_OG_M1 [endoplasmic reticulum]

14241. KLMA_10548_OG_M1_ERNG_NG_OSTC_complex ER N-glycosylation
   3 Glucose(3)Mannose(9)GlucoseNAc(2)-PP-dolichol [endoplasmic reticulum] + KLMA_10548_OG_M1 [endoplasmic reticulum] => 3 dolichyl phosphate[endoplasmic reticulum] + KLMA_10548_OG_M1_G3M9 [endoplasmic reticulum]

14242. KLMA_10548_export sp to cytosol
   KLMA_10548_sp [endoplasmic reticulum] => KLMA 10548 sp [cytoplasm]

14243. KLMA_10548_OG_M1_M9_Survaliancecplx formation of misfoled protein_Yos9p_Hrd1p_Hrd3p
   8 Ubiquitin for Transfer [cytoplasm] + KLMA_10548_OG_M1_M9_misf_G5 [endoplasmic reticulum] => 8 Ubiquitin [cytoplasm] + KLMA 10548 OG M1 M9 misf G6 [cytoplasm]

14244. KLMA 10548 OG M1 M9 ERAD sec Dsk2p Rad23p Png1p Uba1p complex
   KLMA 10548 OG M1 M9 misf G6 [cytoplasm] => 6 N-acetyl-alpha-D-glucosamine 1-phosphate [cytoplasm] + 22 D-mannose [endoplasmic reticulum] + KLMA 10548 misfolding [cytoplasm]

14245. KLMA 10548 OG M1 M8 GNG G4 GOG G2 mature LDSV Arf1p Sec3p Sec5p Sec6p Sec8p Sec10p Sec15p Exo70p Exo84p Sec4p Chc1p Clc1p
   H2O [cytoplasm] + GTP [cytoplasm] + KLMA 10548 OG M1 M8 GNG G4 GOG G2 mature[Golgi] [Golgi] => H+ [cytoplasm] + phosphate [cytoplasm] + GDP [cytoplasm] + KLMA_10548_folding [cell envelope]

14246. KLMA_10618 Signal peptidase
   H2O [cytoplasm] + KLMA 10618 translocate 3 [cytoplasm] => KLMA_10618 [endoplasmic reticulum] + KLMA_10618_sp [endoplasmic reticulum]

14247. KLMA_10618_export sp to cytosol
   KLMA_10618_sp [endoplasmic reticulum] => KLMA 10618 sp [cytoplasm]

14248. KLMA_10618_ERADM_sec_Sbh1p_Sss1p_Ssh1p_Cdc48p_Ubx2p_Ufd1p_Npl4p_complex
   8 Ubiquitin for Transfer [cytoplasm] + KLMA_10618_misf_G5 [endoplasmic reticulum] => 8 Ubiquitin [cytoplasm] + KLMA 10618 misf G6 [cytoplasm]

14249. KLMA 10618 mature GLER COPI formation Arf1p Gea1p Gea2p Rer1p Erd2p Cop1p Sec26p Sec27p Sec21p Ret2p Sec28p Ret3p
   2 H2O [cytoplasm] + 2 GTP [cytoplasm] + KLMA 10618 mature[Golgi] [Golgi] => 2 H+ [cytoplasm] + 2 phosphate [cytoplasm] + 2 GDP [cytoplasm] + KLMA 10618 mature COPI G1 [cytoplasm]

14250. KLMA 10618 mature GLER COPI uncoating and fission Rer1p Ret2p Cop1p Sec27p Sec21p Bet1p
   KLMA 10618 mature COPI G1 [cytoplasm] => KLMA_10618_mature [endoplasmic reticulum]

14251. KLMA_10618_mature_GLER3_final demand
   KLMA_10618_mature [endoplasmic reticulum] => KLMA_10618_folding [endoplasmic reticulum membrane]

14252. Importing KLMA_10706 into n
   KLMA 10706 peptide [cytoplasm] => KLMA 10706 peptide [nucleus]

14253. export KLMA_10706 subunit from n
   KLMA 10706 subunit [nucleus] => KLMA 10706 subunit [cytoplasm]

14254. KLMA_10751 Signal peptidase
   H2O [cytoplasm] + KLMA 10751 translocate 3 [cytoplasm] => KLMA_10751 [endoplasmic reticulum] + KLMA_10751_sp [endoplasmic reticulum]

14255. KLMA_10751_export sp to cytosol
   KLMA_10751_sp [endoplasmic reticulum] => KLMA 10751 sp [cytoplasm]

14256. KLMA_10751_ERADM_sec_Sbh1p_Sss1p_Ssh1p_Cdc48p_Ubx2p_Ufd1p_Npl4p_complex
   8 Ubiquitin for Transfer [cytoplasm] + KLMA_10751_misf_G5 [endoplasmic reticulum] => 8 Ubiquitin [cytoplasm] + KLMA 10751 misf G6 [cytoplasm]

14257. KLMA 10751 mature GLER COPI formation Arf1p Gea1p Gea2p Rer1p Erd2p Cop1p Sec26p Sec27p Sec21p Ret2p Sec28p Ret3p
   2 H2O [cytoplasm] + 2 GTP [cytoplasm] + KLMA 10751 mature[Golgi] [Golgi] => 2 H+ [cytoplasm] + 2 phosphate [cytoplasm] + 2 GDP [cytoplasm] + KLMA 10751 mature COPI G1 [cytoplasm]

14258. KLMA 10751 mature GLER COPI uncoating and fission Rer1p Ret2p Cop1p Sec27p Sec21p Bet1p
   KLMA 10751 mature COPI G1 [cytoplasm] => KLMA_10751_mature [endoplasmic reticulum]

14259. KLMA_10751_mature_GLER3_final demand
   KLMA_10751_mature [endoplasmic reticulum] => KLMA_10751_folding [endoplasmic reticulum membrane]

14260. sec_Cue1p_Ubc6p_Ubc7p_Hrd1p_Hrd3p_Der1p_complex_formation
   KLMA_10257_folding [endoplasmic reticulum] + 2 KLMA_70251_folding [endoplasmic reticulum] + KLMA_20068_folding [endoplasmic reticulum] + KLMA_80362_folding [endoplasmic reticulum] + KLMA 30210 folding [cytoplasm] + KLMA_10751_folding [endoplasmic reticulum membrane] => sec_Cue1p_Ubc6p_Ubc7p_Hrd1p_Hrd3p_Der1p_complex [endoplasmic reticulum membrane]

14261. KLMA_10779_Post_translation_PSTA_sec_BIP_NEFS_complex
   59 ATP [cytoplasm] + 59 H2O [cytoplasm] + KLMA 10779 translocate 3 [cytoplasm] => 59 H+ [cytoplasm] + 59 ADP [cytoplasm] + 59 phosphate [cytoplasm] + KLMA_10779 [endoplasmic reticulum]

14262. KLMA_10779_Survaliancecplx formation of misfoled protein_Yos9p_Hrd1p_Hrd3p
   8 Ubiquitin for Transfer [cytoplasm] + KLMA_10779_misf_G5 [endoplasmic reticulum] => 8 Ubiquitin [cytoplasm] + KLMA 10779 misf G6 [cytoplasm]

14263. KLMA 10779 mature GLER COPI formation Arf1p Gea1p Gea2p Rer1p Erd2p Cop1p Sec26p Sec27p Sec21p Ret2p Sec28p Ret3p
   2 H2O [cytoplasm] + 2 GTP [cytoplasm] + KLMA 10779 mature[Golgi] [Golgi] => 2 H+ [cytoplasm] + 2 phosphate [cytoplasm] + 2 GDP [cytoplasm] + KLMA 10779 mature COPI G1 [cytoplasm]

14264. KLMA 10779 mature GLER COPI uncoating and fission Rer1p Ret2p Cop1p Sec27p Sec21p Bet1p
   KLMA 10779 mature COPI G1 [cytoplasm] => KLMA_10779_mature [endoplasmic reticulum]

14265. KLMA_10779_mature_GLER3_final demand
   KLMA_10779_mature [endoplasmic reticulum] => KLMA_10779_folding [endoplasmic reticulum membrane]

14266. sec_Sec13p_Sec31p_Sec16p_Sed4p_Sec5p_Sec17p_complex_formation
   KLMA_70250_folding [cell envelope] + KLMA 60508 folding [cytoplasm] + KLMA_10779_folding [endoplasmic reticulum membrane] + KLMA_30502_folding [endoplasmic reticulum membrane] + KLMA 50522 folding [vacuole] + KLMA_70106_folding [cell envelope] => sec_Sec13p_Sec31p_Sec16p_Sed4p_Sec5p_Sec17p_complex [endoplasmic reticulum membrane]

14267. KLMA_10793_Post_translation_PSTA_sec_BIP_NEFS_complex
   6 ATP [cytoplasm] + 6 H2O [cytoplasm] + KLMA 10793 translocate 3 [cytoplasm] => 6 H+ [cytoplasm] + 6 ADP [cytoplasm] + 6 phosphate [cytoplasm] + KLMA_10793 [endoplasmic reticulum]

14268. KLMA_10793_ERADM_sec_Sbh1p_Sss1p_Ssh1p_Cdc48p_Ubx2p_Ufd1p_Npl4p_complex
   8 Ubiquitin for Transfer [cytoplasm] + KLMA_10793_misf_G5 [endoplasmic reticulum] => 8 Ubiquitin [cytoplasm] + KLMA 10793 misf G6 [cytoplasm]

14269. KLMA 10793 mature GLER COPI formation Arf1p Gea1p Gea2p Rer1p Erd2p Cop1p Sec26p Sec27p Sec21p Ret2p Sec28p Ret3p
   2 H2O [cytoplasm] + 2 GTP [cytoplasm] + KLMA 10793 mature[Golgi] [Golgi] => 2 H+ [cytoplasm] + 2 phosphate [cytoplasm] + 2 GDP [cytoplasm] + KLMA 10793 mature COPI G1 [cytoplasm]

14270. KLMA 10793 mature GLER COPI uncoating and fission Rer1p Ret2p Cop1p Sec27p Sec21p Bet1p
   KLMA 10793 mature COPI G1 [cytoplasm] => KLMA_10793_mature [endoplasmic reticulum]

14271. KLMA_10793_mature_GLER3_final demand
   KLMA_10793_mature [endoplasmic reticulum] => KLMA_10793_folding [endoplasmic reticulum membrane]

14272. KLMA_20068 Signal peptidase
   H2O [cytoplasm] + KLMA 20068 translocate 3 [cytoplasm] => KLMA_20068 [endoplasmic reticulum] + KLMA_20068_sp [endoplasmic reticulum]

14273. KLMA_20068_OG_EROG_Pmt2p_Pmt5p_Pmt1p_Pmt6p_Pmt4p_Pmt3p_complex ER O-glycosylation
   dolichyl D-mannosyl phosphate [endoplasmic reticulum] + KLMA_20068 [endoplasmic reticulum] => dolichyl phosphate[endoplasmic reticulum] + KLMA_20068_OG_M1 [endoplasmic reticulum]

14274. KLMA_20068_OG_M1_ERNG_NG_OSTC_complex ER N-glycosylation
   3 Glucose(3)Mannose(9)GlucoseNAc(2)-PP-dolichol [endoplasmic reticulum] + KLMA_20068_OG_M1 [endoplasmic reticulum] => 3 dolichyl phosphate[endoplasmic reticulum] + KLMA_20068_OG_M1_G3M9 [endoplasmic reticulum]

14275. KLMA_20068_export sp to cytosol
   KLMA_20068_sp [endoplasmic reticulum] => KLMA 20068 sp [cytoplasm]

14276. KLMA 20068 OG M1 M9 ERADM sec Sbh1p Sss1p Ssh1p Cdc48p Ubx2p Ufd1p Npl4p complex
   8 Ubiquitin for Transfer [cytoplasm] + KLMA_20068_OG_M1_M9_misf_G5 [endoplasmic reticulum] => 8 Ubiquitin [cytoplasm] + KLMA 20068 OG M1 M9 misf G6 [cytoplasm]

14277. KLMA 20068 OG M1 M9 ERAD sec Dsk2p Rad23p Png1p Uba1p complex
   KLMA 20068 OG M1 M9 misf G6 [cytoplasm] => 6 N-acetyl-alpha-D-glucosamine 1-phosphate [cytoplasm] + 22 D-mannose [endoplasmic reticulum] + KLMA 20068 misfolding [cytoplasm]

14278. KLMA 20068 OG M1 M8 GNG G4 GOG G2 mature GLER COPI formation Arf1p Gea1p Gea2p Rer1p Erd2p Cop1p Sec26p Sec27p Sec21p Ret2p Sec28p Ret3p
   2 H2O [cytoplasm] + 2 GTP [cytoplasm] + KLMA 20068 OG M1 M8 GNG G4 GOG G2 mature[Golgi] [Golgi] => 2 H+ [cytoplasm] + 2 phosphate [cytoplasm] + 2 GDP [cytoplasm] + KLMA 20068 OG M1 M8 GNG G4 GOG G2 mature COPI G1 [cytoplasm]

14279. KLMA 20068 OG M1 M8 GNG G4 GOG G2 mature GLER COPI uncoating and fission Rer1p Ret2p Cop1p Sec27p Sec21p Bet1p
   KLMA 20068 OG M1 M8 GNG G4 GOG G2 mature COPI G1 [cytoplasm] => KLMA_20068_mature [endoplasmic reticulum]

14280. KLMA_20353 Signal peptidase
   H2O [cytoplasm] + KLMA 20353 translocate 3 [cytoplasm] => KLMA_20353 [endoplasmic reticulum] + KLMA_20353_sp [endoplasmic reticulum]

14281. KLMA_20353_ERNG_NG_OSTC_complex ER N-glycosylation
   Glucose(3)Mannose(9)GlucoseNAc(2)-PP-dolichol [endoplasmic reticulum] + KLMA_20353 [endoplasmic reticulum] => dolichyl phosphate[endoplasmic reticulum] + KLMA_20353_G3M9 [endoplasmic reticulum]

14282. KLMA_20353_export sp to cytosol
   KLMA_20353_sp [endoplasmic reticulum] => KLMA 20353 sp [cytoplasm]

14283. KLMA_20353_M9_Survaliancecplx formation of misfoled protein_Yos9p_Hrd1p_Hrd3p
   8 Ubiquitin for Transfer [cytoplasm] + KLMA_20353_M9_misf_G5 [endoplasmic reticulum] => 8 Ubiquitin [cytoplasm] + KLMA 20353 M9 misf G6 [cytoplasm]

14284. KLMA 20353 M9 ERAD sec Dsk2p Rad23p Png1p Uba1p complex
   KLMA 20353 M9 misf G6 [cytoplasm] => 2 N-acetyl-alpha-D-glucosamine 1-phosphate [cytoplasm] + 7 D-mannose [endoplasmic reticulum] + KLMA 20353 misfolding [cytoplasm]

14285. KLMA 20353 M8 GNG G4 mature GLER COPI formation Arf1p Gea1p Gea2p Rer1p Erd2p Cop1p Sec26p Sec27p Sec21p Ret2p Sec28p Ret3p
   2 H2O [cytoplasm] + 2 GTP [cytoplasm] + KLMA 20353 M8 GNG G4 mature[Golgi] [Golgi] => 2 H+ [cytoplasm] + 2 phosphate [cytoplasm] + 2 GDP [cytoplasm] + KLMA 20353 M8 GNG G4 mature COPI G1 [cytoplasm]

14286. KLMA 20353 M8 GNG G4 mature GLER COPI uncoating and fission Rer1p Ret2p Cop1p Sec27p Sec21p Bet1p
   KLMA 20353 M8 GNG G4 mature COPI G1 [cytoplasm] => KLMA_20353_mature [endoplasmic reticulum]

14287. KLMA_20382 Signal peptidase
   H2O [cytoplasm] + KLMA 20382 translocate 3 [cytoplasm] => KLMA_20382 [endoplasmic reticulum] + KLMA_20382_sp [endoplasmic reticulum]

14288. KLMA_20382_ERNG_NG_OSTC_complex ER N-glycosylation
   Glucose(3)Mannose(9)GlucoseNAc(2)-PP-dolichol [endoplasmic reticulum] + KLMA_20382 [endoplasmic reticulum] => dolichyl phosphate[endoplasmic reticulum] + KLMA_20382_G3M9 [endoplasmic reticulum]

14289. KLMA_20382_export sp to cytosol
   KLMA_20382_sp [endoplasmic reticulum] => KLMA 20382 sp [cytoplasm]

14290. KLMA 20382 M9 ERADM sec Sbh1p Sss1p Ssh1p Cdc48p Ubx2p Ufd1p Npl4p complex
   8 Ubiquitin for Transfer [cytoplasm] + KLMA_20382_M9_misf_G5 [endoplasmic reticulum] => 8 Ubiquitin [cytoplasm] + KLMA 20382 M9 misf G6 [cytoplasm]

14291. KLMA 20382 M9 ERAD sec Dsk2p Rad23p Png1p Uba1p complex
   KLMA 20382 M9 misf G6 [cytoplasm] => 2 N-acetyl-alpha-D-glucosamine 1-phosphate [cytoplasm] + 7 D-mannose [endoplasmic reticulum] + KLMA 20382 misfolding [cytoplasm]

14292. KLMA 20382 M8 GNG G4 mature GLER COPI formation Arf1p Gea1p Gea2p Rer1p Erd2p Cop1p Sec26p Sec27p Sec21p Ret2p Sec28p Ret3p
   2 H2O [cytoplasm] + 2 GTP [cytoplasm] + KLMA 20382 M8 GNG G4 mature[Golgi] [Golgi] => 2 H+ [cytoplasm] + 2 phosphate [cytoplasm] + 2 GDP [cytoplasm] + KLMA 20382 M8 GNG G4 mature COPI G1 [cytoplasm]

14293. KLMA 20382 M8 GNG G4 mature GLER COPI uncoating and fission Rer1p Ret2p Cop1p Sec27p Sec21p Bet1p
   KLMA 20382 M8 GNG G4 mature COPI G1 [cytoplasm] => KLMA_20382_mature [endoplasmic reticulum]

14294. KLMA_20382_M8_GNG_G4_mature_GLER3_final demand
   KLMA_20382_mature [endoplasmic reticulum] => KLMA_20382_folding [endoplasmic reticulum membrane]

14295. Importing KLMA_20419 into lp
   KLMA 20419 peptide [cytoplasm] => KLMA_20419_peptide [lipid particle]

14296. export KLMA_20419 subunit from lp
   KLMA_20419_subunit [lipid particle] => KLMA 20419 subunit [cytoplasm]

14297. KLMA_20497 Signal peptidase
   H2O [cytoplasm] + KLMA 20497 translocate 3 [cytoplasm] => KLMA_20497 [endoplasmic reticulum] + KLMA_20497_sp [endoplasmic reticulum]

14298. KLMA_20497_ERNG_NG_OSTC_complex ER N-glycosylation
   2 Glucose(3)Mannose(9)GlucoseNAc(2)-PP-dolichol [endoplasmic reticulum] + KLMA_20497 [endoplasmic reticulum] => 2 dolichyl phosphate[endoplasmic reticulum] + KLMA_20497_G3M9 [endoplasmic reticulum]

14299. KLMA_20497_export sp to cytosol
   KLMA_20497_sp [endoplasmic reticulum] => KLMA 20497 sp [cytoplasm]

14300. KLMA 20497 M9 ERADM sec Sbh1p Sss1p Ssh1p Cdc48p Ubx2p Ufd1p Npl4p complex
   8 Ubiquitin for Transfer [cytoplasm] + KLMA_20497_M9_misf_G5 [endoplasmic reticulum] => 8 Ubiquitin [cytoplasm] + KLMA 20497 M9 misf G6 [cytoplasm]

14301. KLMA 20497 M9 ERAD sec Dsk2p Rad23p Png1p Uba1p complex
   KLMA 20497 M9 misf G6 [cytoplasm] => 4 N-acetyl-alpha-D-glucosamine 1-phosphate [cytoplasm] + 14 D-mannose [endoplasmic reticulum] + KLMA 20497 misfolding [cytoplasm]

14302. KLMA 20497 M8 GNG G4 mature GLER COPI formation Arf1p Gea1p Gea2p Rer1p Erd2p Cop1p Sec26p Sec27p Sec21p Ret2p Sec28p Ret3p
   2 H2O [cytoplasm] + 2 GTP [cytoplasm] + KLMA 20497 M8 GNG G4 mature[Golgi] [Golgi] => 2 H+ [cytoplasm] + 2 phosphate [cytoplasm] + 2 GDP [cytoplasm] + KLMA 20497 M8 GNG G4 mature COPI G1 [cytoplasm]

14303. KLMA 20497 M8 GNG G4 mature GLER COPI uncoating and fission Rer1p Ret2p Cop1p Sec27p Sec21p Bet1p
   KLMA 20497 M8 GNG G4 mature COPI G1 [cytoplasm] => KLMA_20497_mature [endoplasmic reticulum]

14304. KLMA_20497_M8_GNG_G4_mature_GLER3_final demand
   KLMA_20497_mature [endoplasmic reticulum] => KLMA_20497_folding [endoplasmic reticulum membrane]

14305. sec_GPIR_complex_formation
   KLMA_40137_folding [endoplasmic reticulum] + KLMA_60108_folding [endoplasmic reticulum] + KLMA_10478_folding [endoplasmic reticulum] + KLMA_40599_folding [endoplasmic reticulum membrane] + KLMA_20497_folding [endoplasmic reticulum membrane] => sec_GPIR_complex [endoplasmic reticulum membrane]

14306. KLMA_20518 Signal peptidase
   H2O [cytoplasm] + KLMA 20518 translocate 3 [cytoplasm] => KLMA_20518 [endoplasmic reticulum] + KLMA_20518_sp [endoplasmic reticulum]

14307. KLMA_20518_ERNG_NG_OSTC_complex ER N-glycosylation
   4 Glucose(3)Mannose(9)GlucoseNAc(2)-PP-dolichol [endoplasmic reticulum] + KLMA_20518 [endoplasmic reticulum] => 4 dolichyl phosphate[endoplasmic reticulum] + KLMA_20518_G3M9 [endoplasmic reticulum]

14308. KLMA_20518_export sp to cytosol
   KLMA_20518_sp [endoplasmic reticulum] => KLMA 20518 sp [cytoplasm]

14309. KLMA 20518 M9 ERADM sec Sbh1p Sss1p Ssh1p Cdc48p Ubx2p Ufd1p Npl4p complex
   8 Ubiquitin for Transfer [cytoplasm] + KLMA_20518_M9_misf_G5 [endoplasmic reticulum] => 8 Ubiquitin [cytoplasm] + KLMA 20518 M9 misf G6 [cytoplasm]

14310. KLMA 20518 M9 ERAD sec Dsk2p Rad23p Png1p Uba1p complex
   KLMA 20518 M9 misf G6 [cytoplasm] => 8 N-acetyl-alpha-D-glucosamine 1-phosphate [cytoplasm] + 28 D-mannose [endoplasmic reticulum] + KLMA 20518 misfolding [cytoplasm]

14311. KLMA 20518 M8 GNG G4 mature GLER COPI formation Arf1p Gea1p Gea2p Rer1p Erd2p Cop1p Sec26p Sec27p Sec21p Ret2p Sec28p Ret3p
   2 H2O [cytoplasm] + 2 GTP [cytoplasm] + KLMA 20518 M8 GNG G4 mature[Golgi] [Golgi] => 2 H+ [cytoplasm] + 2 phosphate [cytoplasm] + 2 GDP [cytoplasm] + KLMA 20518 M8 GNG G4 mature COPI G1 [cytoplasm]

14312. KLMA 20518 M8 GNG G4 mature GLER COPI uncoating and fission Rer1p Ret2p Cop1p Sec27p Sec21p Bet1p
   KLMA 20518 M8 GNG G4 mature COPI G1 [cytoplasm] => KLMA_20518_mature [endoplasmic reticulum]

14313. KLMA_20562_Post_translation_PSTA_sec_BIP_NEFS_complex
   6 ATP [cytoplasm] + 6 H2O [cytoplasm] + KLMA 20562 translocate 3 [cytoplasm] => 6 H+ [cytoplasm] + 6 ADP [cytoplasm] + 6 phosphate [cytoplasm] + KLMA_20562 [endoplasmic reticulum]

14314. KLMA_20562_Survaliancecplx formation of misfoled protein_Yos9p_Hrd1p_Hrd3p
   8 Ubiquitin for Transfer [cytoplasm] + KLMA_20562_misf_G5 [endoplasmic reticulum] => 8 Ubiquitin [cytoplasm] + KLMA 20562 misf G6 [cytoplasm]

14315. KLMA 20562 mature GLER COPI formation Arf1p Gea1p Gea2p Rer1p Erd2p Cop1p Sec26p Sec27p Sec21p Ret2p Sec28p Ret3p
   2 H2O [cytoplasm] + 2 GTP [cytoplasm] + KLMA 20562 mature[Golgi] [Golgi] => 2 H+ [cytoplasm] + 2 phosphate [cytoplasm] + 2 GDP [cytoplasm] + KLMA 20562 mature COPI G1 [cytoplasm]

14316. KLMA 20562 mature GLER COPI uncoating and fission Rer1p Ret2p Cop1p Sec27p Sec21p Bet1p
   KLMA 20562 mature COPI G1 [cytoplasm] => KLMA_20562_mature [endoplasmic reticulum]

14317. KLMA_20667 Signal peptidase
   H2O [cytoplasm] + KLMA 20667 translocate 3 [cytoplasm] => KLMA_20667 [endoplasmic reticulum] + KLMA_20667_sp [endoplasmic reticulum]

14318. KLMA_20667_export sp to cytosol
   KLMA_20667_sp [endoplasmic reticulum] => KLMA 20667 sp [cytoplasm]

14319. KLMA_20667_DSB_M9_Survaliancecplx formation of misfoled protein_Yos9p_Hrd1p_Hrd3p
   8 Ubiquitin for Transfer [cytoplasm] + KLMA_20667_DSB_M9_misf_G5 [endoplasmic reticulum] => 8 Ubiquitin [cytoplasm] + KLMA 20667 DSB M9 misf G6 [cytoplasm]

14320. KLMA 20667 DSB M9 ERAD sec Dsk2p Rad23p Png1p Uba1p complex
   KLMA 20667 DSB M9 misf G6 [cytoplasm] => 10 N-acetyl-alpha-D-glucosamine 1-phosphate [cytoplasm] + 35 D-mannose [endoplasmic reticulum] + KLMA 20667 misfolding [cytoplasm]

14321. KLMA 20667 DSB M8 GNG G4 mature GLER COPI formation Arf1p Gea1p Gea2p Rer1p Erd2p Cop1p Sec26p Sec27p Sec21p Ret2p Sec28p Ret3p
   2 H2O [cytoplasm] + 2 GTP [cytoplasm] + KLMA 20667 DSB M8 GNG G4 mature[Golgi] [Golgi] => 2 H+ [cytoplasm] + 2 phosphate [cytoplasm] + 2 GDP [cytoplasm] + KLMA 20667 DSB M8 GNG G4 mature COPI G1 [cytoplasm]

14322. KLMA 20667 DSB M8 GNG G4 mature GLER COPI uncoating and fission Rer1p Ret2p Cop1p Sec27p Sec21p Bet1p
   KLMA 20667 DSB M8 GNG G4 mature COPI G1 [cytoplasm] => KLMA_20667_mature [endoplasmic reticulum]

14323. KLMA_20667_DSB_M8_GNG_G4_mature_GLER3_final demand
   KLMA_20667_mature [endoplasmic reticulum] => KLMA_20667_folding [endoplasmic reticulum membrane]

14324. sec_PDI1_ERV2_Ero1p_complex_formation
   KLMA_10049_folding [endoplasmic reticulum] + KLMA_80182_folding [cell envelope] + KLMA_20667_folding [endoplasmic reticulum membrane] => sec_PDI1_ERV2_Ero1p_complex [endoplasmic reticulum]

14325. sec_pdi1p_ero1p_complex_formation
   KLMA_10049_folding [endoplasmic reticulum] + KLMA_20667_folding [endoplasmic reticulum membrane] => sec_pdi1p_ero1p_complex [endoplasmic reticulum]

14326. Importing KLMA_30127 into v
   KLMA 30127 peptide [cytoplasm] => KLMA 30127 peptide [vacuole]

14327. export KLMA_30127 subunit from v
   KLMA 30127 subunit [vacuole] => KLMA 30127 subunit [cytoplasm]

14328. KLMA_30141 Signal peptidase
   H2O [cytoplasm] + KLMA 30141 translocate 3 [cytoplasm] => KLMA_30141 [endoplasmic reticulum] + KLMA_30141_sp [endoplasmic reticulum]

14329. KLMA_30141_export sp to cytosol
   KLMA_30141_sp [endoplasmic reticulum] => KLMA 30141 sp [cytoplasm]

14330. KLMA_30141_Survaliancecplx formation of misfoled protein_Yos9p_Hrd1p_Hrd3p
   8 Ubiquitin for Transfer [cytoplasm] + KLMA_30141_misf_G5 [endoplasmic reticulum] => 8 Ubiquitin [cytoplasm] + KLMA 30141 misf G6 [cytoplasm]

14331. KLMA 30141 mature LDSV Arf1p Sec3p Sec5p Sec6p Sec8p Sec10p Sec15p Exo70p Exo84p Sec4p Chc1p Clc1p
   H2O [cytoplasm] + GTP [cytoplasm] + KLMA 30141 mature[Golgi] [Golgi] => H+ [cytoplasm] + phosphate [cytoplasm] + GDP [cytoplasm] + KLMA_30141_folding [cell envelope]

14332. KLMA_30248_Post_translation_PSTA_sec_BIP_NEFS_complex
   5 ATP [cytoplasm] + 5 H2O [cytoplasm] + KLMA 30248 translocate 3 [cytoplasm] => 5 H+ [cytoplasm] + 5 ADP [cytoplasm] + 5 phosphate [cytoplasm] + KLMA_30248 [endoplasmic reticulum]

14333. KLMA_30248_Survaliancecplx formation of misfoled protein_Yos9p_Hrd1p_Hrd3p
   8 Ubiquitin for Transfer [cytoplasm] + KLMA_30248_misf_G5 [endoplasmic reticulum] => 8 Ubiquitin [cytoplasm] + KLMA 30248 misf G6 [cytoplasm]

14334. KLMA_30417_Post_translation_PSTA_sec_BIP_NEFS_complex
   15 ATP [cytoplasm] + 15 H2O [cytoplasm] + KLMA 30417 translocate 3 [cytoplasm] => 15 H+ [cytoplasm] + 15 ADP [cytoplasm] + 15 phosphate [cytoplasm] + KLMA_30417 [endoplasmic reticulum]

14335. KLMA_30417_Survaliancecplx formation of misfoled protein_Yos9p_Hrd1p_Hrd3p
   8 Ubiquitin for Transfer [cytoplasm] + KLMA_30417_misf_G5 [endoplasmic reticulum] => 8 Ubiquitin [cytoplasm] + KLMA 30417 misf G6 [cytoplasm]

14336. KLMA 30417 mature GLER COPI formation Arf1p Gea1p Gea2p Rer1p Erd2p Cop1p Sec26p Sec27p Sec21p Ret2p Sec28p Ret3p
   2 H2O [cytoplasm] + 2 GTP [cytoplasm] + KLMA 30417 mature[Golgi] [Golgi] => 2 H+ [cytoplasm] + 2 phosphate [cytoplasm] + 2 GDP [cytoplasm] + KLMA 30417 mature COPI G1 [cytoplasm]

14337. KLMA 30417 mature GLER COPI uncoating and fission Rer1p Ret2p Cop1p Sec27p Sec21p Bet1p
   KLMA 30417 mature COPI G1 [cytoplasm] => KLMA_30417_mature [endoplasmic reticulum]

14338. KLMA_30417_mature_GLER3_final demand
   KLMA_30417_mature [endoplasmic reticulum] => KLMA_30417_folding [endoplasmic reticulum membrane]

14339. KLMA_30483_Post_translation_PSTA_sec_BIP_NEFS_complex
   8 ATP [cytoplasm] + 8 H2O [cytoplasm] + KLMA 30483 translocate 3 [cytoplasm] => 8 H+ [cytoplasm] + 8 ADP [cytoplasm] + 8 phosphate [cytoplasm] + KLMA_30483 [endoplasmic reticulum]

14340. KLMA_30483_ERADM_sec_Sbh1p_Sss1p_Ssh1p_Cdc48p_Ubx2p_Ufd1p_Npl4p_complex
   8 Ubiquitin for Transfer [cytoplasm] + KLMA_30483_misf_G5 [endoplasmic reticulum] => 8 Ubiquitin [cytoplasm] + KLMA 30483 misf G6 [cytoplasm]

14341. KLMA 30483 mature GLER COPI formation Arf1p Gea1p Gea2p Rer1p Erd2p Cop1p Sec26p Sec27p Sec21p Ret2p Sec28p Ret3p
   2 H2O [cytoplasm] + 2 GTP [cytoplasm] + KLMA 30483 mature[Golgi] [Golgi] => 2 H+ [cytoplasm] + 2 phosphate [cytoplasm] + 2 GDP [cytoplasm] + KLMA 30483 mature COPI G1 [cytoplasm]

14342. KLMA 30483 mature GLER COPI uncoating and fission Rer1p Ret2p Cop1p Sec27p Sec21p Bet1p
   KLMA 30483 mature COPI G1 [cytoplasm] => KLMA_30483_mature [endoplasmic reticulum]

14343. KLMA_30483_mature_GLER3_final demand
   KLMA_30483_mature [endoplasmic reticulum] => KLMA_30483_folding [endoplasmic reticulum membrane]

Subsystem: Transport